Cardiolipin Biosynthesis CL(13:0/i-18:0/19:0/20:0) (SMP0625722)

Organism: Rattus norvegicus
Category: Metabolite Pathway / Metabolic
Propagated by homology from SMP0198429

Description:
Cardiolipin (CL) is an important component of the inner mitochondrial membrane where it constitutes about 20% of the total lipid composition. It is essential for the optimal function of numerous enzymes that are involved in mitochondrial energy metabolism (Wikipedia). Cardiolipin biosynthesis occurs mainly in the mitochondria, but there also exists an alternative synthesis route for CDP-diacylglycerol that takes place in the endoplasmic reticulum. This second route may supplement this pathway. All membrane-localized enzymes are coloured dark green in the image. First, dihydroxyacetone phosphate (or glycerone phosphate) from glycolysis is used by the cytosolic enzyme glycerol-3-phosphate dehydrogenase [NAD(+)] to synthesize sn-glycerol 3-phosphate. Second, the mitochondrial outer membrane enzyme glycerol-3-phosphate acyltransferase esterifies an acyl-group to the sn-1 position of sn-glycerol 3-phosphate to form 1-acyl-sn-glycerol 3-phosphate (lysophosphatidic acid or LPA). Third, the enzyme 1-acyl-sn-glycerol-3-phosphate acyltransferase converts LPA into phosphatidic acid (PA or 1,2-diacyl-sn-glycerol 3-phosphate) by esterifying an acyl-group to the sn-2 position of the glycerol backbone. PA is then transferred to the inner mitochondrial membrane to continue cardiolipin synthesis. Fourth, magnesium-dependent phosphatidate cytidylyltransferase catalyzes the conversion of PA into CDP-diacylglycerol. Fifth, CDP-diacylglycerol--glycerol-3-phosphate 3-phosphatidyltransferase synthesizes phosphatidylglycerophosphate (PGP). Sixth, phosphatidylglycerophosphatase and protein-tyrosine phosphatase dephosphorylates PGP to form phosphatidylglycerol (PG). Last, cardiolipin synthase catalyzes the synthesis of cardiolipin by transferring a phosphatidyl group from a second CDP-diacylglycerol to PG. It requires a divalent metal cation cofactor.

References:
PMID 15057822, PMID 22673903, PMID 15489334, PMID 15632090